Cardiolipin Biosynthesis CL(16:0/17:0/i-19:0/a-21:0) (SMP0664466)

Organism: Rattus norvegicus
Category: Metabolite Pathway / Metabolic
Propagated by homology from SMP0223956

Description
Cardiolipin (CL) is an important component of the inner mitochondrial membrane where it constitutes about 20% of the total lipid composition. It is essential for the optimal function of numerous enzymes that are involved in mitochondrial energy metabolism (Wikipedia). Cardiolipin biosynthesis occurs mainly in the mitochondria, but there also exists an alternative synthesis route for CDP-diacylglycerol that takes place in the endoplasmic reticulum. This second route may supplement this pathway. All membrane-localized enzymes are coloured dark green in the image. First, dihydroxyacetone phosphate (or glycerone phosphate) from glycolysis is used by the cytosolic enzyme glycerol-3-phosphate dehydrogenase [NAD(+)] to synthesize sn-glycerol 3-phosphate. Second, the mitochondrial outer membrane enzyme glycerol-3-phosphate acyltransferase esterifies an acyl-group to the sn-1 position of sn-glycerol 3-phosphate to form 1-acyl-sn-glycerol 3-phosphate (lysophosphatidic acid or LPA). Third, the enzyme 1-acyl-sn-glycerol-3-phosphate acyltransferase converts LPA into phosphatidic acid (PA or 1,2-diacyl-sn-glycerol 3-phosphate) by esterifying an acyl-group to the sn-2 position of the glycerol backbone. PA is then transferred to the inner mitochondrial membrane to continue cardiolipin synthesis. Fourth, magnesium-dependent phosphatidate cytidylyltransferase catalyzes the conversion of PA into CDP-diacylglycerol. Fifth, CDP-diacylglycerol--glycerol-3-phosphate 3-phosphatidyltransferase synthesizes phosphatidylglycerophosphate (PGP). Sixth, phosphatidylglycerophosphatase and protein-tyrosine phosphatase dephosphorylates PGP to form phosphatidylglycerol (PG). Last, cardiolipin synthase catalyzes the synthesis of cardiolipin by transferring a phosphatidyl group from a second CDP-diacylglycerol to PG. It requires a divalent metal cation cofactor.

References
PMID 15057822, PMID 22673903, PMID 15489334, PMID 15632090